Path2Models BMID000000140210: Geraniol degradation
Organism: Streptomyces scabies (strain 87.22)
7 reactions and 11 genes.
The model assigns no subsystems; reactions are grouped by the KEGG pathway of their KEGG reaction, so a group may be only a fragment of its pathway. Arrows are two-way because the pipeline did not curate directions.

reaction | equation | compartment | EC | gene rule | PMID
3-methylcrotonyl-CoA:acetyl-CoA C-acyltransferase | CoA + 5-methyl-3-oxo-4-hexenoyl-CoA <=> acetyl-CoA(4-) + 3-methylbut-2-enoyl-CoA | intracellular | 2.3.1.16 | SCAB_20951 | -
7-methyl-3-oxo-6-octenoyl-CoA:acetyl-CoA C-acyltransferase | CoA + 7-methyl-3-oxooct-6-enoyl-CoA OK <=> acetyl-CoA(4-) + 5-methylhex-4-enoyl-CoA | intracellular | 2.3.1.-, 2.3.1.16 | SCAB_20951 | -
R08092 | FADH2 + (2E)-5-methylhexa-2,4-dienoyl-CoA <=> 5-methylhex-4-enoyl-CoA + FAD | intracellular | 1.3.99.- | SCAB_45061 or SCAB_51281 or SCAB_84561 | -
3-hydroxy-5-methylhex-4-enoyl-CoA:NAD+ oxidoreductase | H(+) + NADH(2-) + 5-methyl-3-oxo-4-hexenoyl-CoA <=> 3-hydroxy-5-methylhex-4-enoyl-CoA + NAD(+) | intracellular | 1.1.1.35 | SCAB_13351 | -
3-hydroxy-5-methylhex-4-enoyl-CoA hydro-lyase | H2O + (2E)-5-methylhexa-2,4-dienoyl-CoA <=> 3-hydroxy-5-methylhex-4-enoyl-CoA | intracellular | 4.2.1.-, 4.2.1.17 | SCAB_13351 or SCAB_51311 or SCAB_68731 or SCAB_7611 or SCAB_84901 | -
R08097 | H2O + cis-geranoyl-CoA(4-) <=> H(+) + CoA + geranate | intracellular | 2.8.3.- | SCAB_68721 | -
3-hydroxy-3-(4-methylpent-3-en-1-yl)glutaryl-CoA acetate-lyase (7-methyl-3-oxooct-6-enoyl-CoA-forming) | 4 H(+) + acetate + 7-methyl-3-oxooct-6-enoyl-CoA OK <=> 4 H(+) + 3-hydroxy-3-(4-methylpent-3-en-1-yl)glutaryl-CoA(5-) | intracellular | 4.1.3.26, 4.1.3.4 | SCAB_58011 | -